Lysine metabolism in Agathobacter rectalis ATCC 33656
Subsystem of Eubacterium rectale ATCC 33656 (vivarium-collective/Rebekahs_Rotation_Project), a genome-scale metabolic model of Agathobacter rectalis ATCC 33656. It holds 8 reactions and 9 genes.

1. L,L-diaminopimelate aminotransferase (26DAPLLAT), EC 2.6.1.83
   LL-2,6-Diaminoheptanedioate + 2-Oxoglutarate <=> L-glutamate(1-) + H2O + H+ + 2,3,4,5-Tetrahydrodipicolinate  (cytoplasm)
   Genes: 657318.4.peg.2438

2. succinyldiaminopimelate transaminase (SDPTA), EC 2.6.1.17
   2-Oxoglutarate + N-Succinyl-LL-2,6-diaminoheptanedioate <=> L-glutamate(1-) + N-Succinyl-2-L-amino-6-oxoheptanedioate  (cytoplasm)
   Genes: 657318.4.peg.971

3. diaminopimelate epimerase (DAPE), EC 5.1.1.7
   LL-2,6-Diaminoheptanedioate <=> meso-2,6-Diaminoheptanedioate  (cytoplasm)
   Genes: 657318.4.peg.727

4. diaminopimelate decarboxylase (DAPDC), EC 4.1.1.20
   meso-2,6-Diaminoheptanedioate + H+ => CO2 + L-lysinium(1+)  (cytoplasm)
   Genes: 657318.4.peg.746

5. lysine decarboxylase (LYSDC), EC 4.1.1.18
   H+ + L-lysinium(1+) => 1,5-Diaminopentane + CO2  (cytoplasm)
   Genes: 515619.16.peg.2987 or 515619.16.peg.3045

6. dihydrodipicolinate synthase (DHDPS), EC 4.3.3.7
   L-Aspartate 4-semialdehyde + pyruvate => 2,3-Dihydrodipicolinate + 2 H2O + H+  (cytoplasm)
   Genes: 657318.4.peg.2451 or 657318.4.peg.725

7. dihydrodipicolinate reductase (NADPH) (DHDPRy), EC 1.3.1.26
   2,3-Dihydrodipicolinate + H+ + NADPH => NADP+ + 2,3,4,5-Tetrahydrodipicolinate  (cytoplasm)
   Genes: 657318.4.peg.2452

8. L-2-Amino-6-oxopimelate conversion to 2,3,4,5-Tetrahydrodipicolinate (spontaneous) (L2A6ODs)
   L-2-Amino-6-oxopimelate => H2O + H+ + 2,3,4,5-Tetrahydrodipicolinate  (cytoplasm)